A KEGG organism pathway
Organism: Pseudomonas sp. MRSN12121 (Prokaryotes > Bacteria > other Gammaproteobacteria > Pseudomonas)
Genes are placed on KEGG's reference pathway by orthology. The organism may not use every step.

Genes:
  TO66_24830: endonuclease III [K10773; EC 3.2.2.-, 4.2.99.18]
  TO66_07120: uracil-DNA glycosylase [K03648; EC 3.2.2.27]
  TO66_01730: adenine glycosylase [K03575; EC 3.2.2.31]
  TO66_27650: 3-methyladenine DNA glycosylase [K03652; EC 3.2.2.21]
  TO66_29685: 5-hydroxymethyluracil DNA glycosylase [K10563; EC 3.2.2.23, 4.2.99.18]
  TO66_12985: DNA-3-methyladenine glycosylase [K01247; EC 3.2.2.21]
  TO66_24140: DNA-3-methyladenine glycosylase [K01247; EC 3.2.2.21]
  TO66_00070: 3-methyladenine DNA glycosylase [K01246; EC 3.2.2.20]
  TO66_15890: exodeoxyribonuclease III [K01142; EC 3.1.11.2]
  TO66_20370: exonuclease III [K01142; EC 3.1.11.2]
  TO66_30845: exodeoxyribonuclease III [K01142; EC 3.1.11.2]
  TO66_00400: DNA polymerase I [K02335; EC 2.7.7.7]
  TO66_05595: ssDNA exonuclease RecJ [K07462; EC 3.1.-.-]
  TO66_09720: NAD-dependent DNA ligase LigA [K01972; EC 6.5.1.2]
  TO66_29280: NAD-dependent DNA ligase LigB [K01972; EC 6.5.1.2]

This pathway is Base excision repair - Pseudomonas sp. MRSN12121.
KEGG pathway psem03410
Class: Genetic Information Processing > Replication and repair
